Clostridium_innocuum_HFG2 (aitorres2/Analysis-of-Metabolic-Interactions-in-a-Synthetic-Consortium-Including-Butyrogenic-Gut-Microbes): glucosinolate biosynthesis from dihomomethionine
Organism: [Clostridium] innocuum
7 reactions and 7 genes.

1. L-Cysteine hydrogen-sulfide-lyase (deaminating; pyruvate-forming) (rxn00566_c0), EC 4.4.1.13, 4.4.1.6, 4.4.1.8
   H2O + L-Cysteine => H+ + Pyruvate + NH3 + H2S  (cytosol)
   Genes: contig_19_8281_7139 or contig_26_37445_36276 or contig_37_31976_33136 or contig_5_48430_47216 or contig_5_125644_124358 or contig_52_71459_70299 or contig_56_25500_24352
   KEGG R00782; MetaNetX MNXR96994

2. L-Cystine L-Cysteine-lyase (deaminating) (rxn01735_c0), EC 4.4.1.13, 4.4.1.6, 4.4.1.8
   H2O + L-Cystine <=> Pyruvate + NH3 + Thiocysteine  (cytosol)
   Genes: contig_19_8281_7139 or contig_26_37445_36276 or contig_37_31976_33136 or contig_5_48430_47216 or contig_5_125644_124358 or contig_52_71459_70299 or contig_56_25500_24352
   KEGG R02408; MetaNetX MNXR96943

3. Cystathionine L-homocysteine-lyase (deaminating) (rxn00950_c0), EC 4.4.1.13, 4.4.1.6, 4.4.1.8
   H2O + Cystathionine => Pyruvate + NH3 + Homocysteine  (cytosol)
   Genes: contig_19_8281_7139 or contig_26_37445_36276 or contig_37_31976_33136 or contig_5_48430_47216 or contig_5_125644_124358 or contig_52_71459_70299 or contig_56_25500_24352

4. Selenocystathionine L-homocysteine-lyase (deaminating) (rxn03379_c0), EC 4.4.1.13, 4.4.1.6, 4.4.1.8
   H2O + Selenocystathionine => Pyruvate + NH3 + Selenohomocysteine  (cytosol)
   Genes: contig_19_8281_7139 or contig_26_37445_36276 or contig_37_31976_33136 or contig_5_48430_47216 or contig_5_125644_124358 or contig_52_71459_70299 or contig_56_25500_24352
   KEGG R04941; MetaNetX MNXR104316

5. S-Alkyl-L-cysteine alkylthiol-lyase (deaminating) (rxn06282_c0), EC 4.4.1.13, 4.4.1.6, 4.4.1.8
   H2O + H+ + S-Alkyl-L-cysteine => Pyruvate + NH3 + Alkyl thiol  (cytosol)
   Genes: contig_19_8281_7139 or contig_26_37445_36276 or contig_37_31976_33136 or contig_5_48430_47216 or contig_5_125644_124358 or contig_52_71459_70299 or contig_56_25500_24352
   KEGG R02953; MetaNetX MNXR107849

6. RS-CH2-CH(NH3+)COO- thiol-lyase (deaminating) (rxn06404_c0), EC 4.4.1.13, 4.4.1.6, 4.4.1.8
   H2O + H+ + S-Aryl-L-cysteine => Pyruvate + NH3 + RSH  (cytosol)
   Genes: contig_19_8281_7139 or contig_26_37445_36276 or contig_37_31976_33136 or contig_5_48430_47216 or contig_5_125644_124358 or contig_52_71459_70299 or contig_56_25500_24352
   KEGG R03528; MetaNetX MNXR108231

7. L-cystathionine L-homocysteine-lyase (deaminating; pyruvate-forming) (rxn15166_c0), EC 4.4.1.13, 4.4.1.6, 4.4.1.8
   H2O + (2R)-2-azaniumyl-4-{[(2R)-2-azaniumyl-2-carboxylatoethyl]sulfanyl}butanoate => Pyruvate + NH3 + Homocysteine  (cytosol)
   Genes: contig_19_8281_7139 or contig_26_37445_36276 or contig_37_31976_33136 or contig_5_48430_47216 or contig_5_125644_124358 or contig_52_71459_70299 or contig_56_25500_24352

Genes: contig_19_8281_7139, contig_26_37445_36276, contig_37_31976_33136, contig_5_48430_47216, contig_5_125644_124358, contig_52_71459_70299, contig_56_25500_24352